Fatty acid activation (endoplasmic reticular) in Homo sapiens (part 2 of 4)
Subsystem of ecModel (SysBioChalmers/EnzymeConstrained_humanModels), a genome-scale metabolic model of Homo sapiens. It holds 656 reactions and 6 genes.

169. (reversible) (No4) (HMR_2957_REVNo4)
   0.0095785 prot_O14975 [extracellular] + pmet_HMR_2957_REV [endoplasmic reticulum] => AMP [endoplasmic reticulum] + PPi [endoplasmic reticulum] + stearoyl-CoA [endoplasmic reticulum]
   Genes: SLC27A2

170. (reversible) (No5) (HMR_2957_REVNo5)
   0.0095785 prot_P33121 [extracellular] + pmet_HMR_2957_REV [endoplasmic reticulum] => AMP [endoplasmic reticulum] + PPi [endoplasmic reticulum] + stearoyl-CoA [endoplasmic reticulum]
   Genes: ACSL1

171. (reversible) (No6) (HMR_2957_REVNo6)
   0.0095785 prot_Q9ULC5 [extracellular] + pmet_HMR_2957_REV [endoplasmic reticulum] => AMP [endoplasmic reticulum] + PPi [endoplasmic reticulum] + stearoyl-CoA [endoplasmic reticulum]
   Genes: ACSL5

172. (No2) (HMR_2957No2)
   0.01462 prot_P49753 [extracellular] + pmet_HMR_2957 [endoplasmic reticulum] => ATP [endoplasmic reticulum] + CoA [endoplasmic reticulum] + stearate [endoplasmic reticulum]
   Genes: ACOT2

173. (No3) (HMR_2957No3)
   0.00023148 prot_O95573 [extracellular] + pmet_HMR_2957 [endoplasmic reticulum] => ATP [endoplasmic reticulum] + CoA [endoplasmic reticulum] + stearate [endoplasmic reticulum]
   Genes: ACSL3

174. (No4) (HMR_2957No4)
   0.00023148 prot_O14975 [extracellular] + pmet_HMR_2957 [endoplasmic reticulum] => ATP [endoplasmic reticulum] + CoA [endoplasmic reticulum] + stearate [endoplasmic reticulum]
   Genes: SLC27A2

175. (No5) (HMR_2957No5)
   0.00023148 prot_P33121 [extracellular] + pmet_HMR_2957 [endoplasmic reticulum] => ATP [endoplasmic reticulum] + CoA [endoplasmic reticulum] + stearate [endoplasmic reticulum]
   Genes: ACSL1

176. (No6) (HMR_2957No6)
   0.00023148 prot_Q9ULC5 [extracellular] + pmet_HMR_2957 [endoplasmic reticulum] => ATP [endoplasmic reticulum] + CoA [endoplasmic reticulum] + stearate [endoplasmic reticulum]
   Genes: ACSL5

177. (arm) (arm_HMR_2961)
   (9E)-octadecenoyl-CoA + AMP + PPi => pmet_HMR_2961  (endoplasmic reticulum)
   Genes: ACSL4 or ACSL3 or SLC27A2 or ACSL1 or ACSL5

178. (No1) (HMR_2961No1)
   0.00023148 prot_O60488 [extracellular] + pmet_HMR_2961 [endoplasmic reticulum] => ATP [endoplasmic reticulum] + CoA [endoplasmic reticulum] + elaidate [endoplasmic reticulum]
   Genes: ACSL4

179. (reversible) (arm) (arm_HMR_2961_REV)
   ATP + CoA + elaidate => pmet_HMR_2961_REV  (endoplasmic reticulum)
   Genes: ACSL4 or ACSL3 or SLC27A2 or ACSL1 or ACSL5

180. (reversible) (No1) (HMR_2961_REVNo1)
   0.0095785 prot_O60488 [extracellular] + pmet_HMR_2961_REV [endoplasmic reticulum] => (9E)-octadecenoyl-CoA [endoplasmic reticulum] + AMP [endoplasmic reticulum] + PPi [endoplasmic reticulum]
   Genes: ACSL4

181. (reversible) (No2) (HMR_2961_REVNo2)
   0.0095785 prot_O95573 [extracellular] + pmet_HMR_2961_REV [endoplasmic reticulum] => (9E)-octadecenoyl-CoA [endoplasmic reticulum] + AMP [endoplasmic reticulum] + PPi [endoplasmic reticulum]
   Genes: ACSL3

182. (reversible) (No3) (HMR_2961_REVNo3)
   0.0095785 prot_O14975 [extracellular] + pmet_HMR_2961_REV [endoplasmic reticulum] => (9E)-octadecenoyl-CoA [endoplasmic reticulum] + AMP [endoplasmic reticulum] + PPi [endoplasmic reticulum]
   Genes: SLC27A2

183. (reversible) (No4) (HMR_2961_REVNo4)
   0.0095785 prot_P33121 [extracellular] + pmet_HMR_2961_REV [endoplasmic reticulum] => (9E)-octadecenoyl-CoA [endoplasmic reticulum] + AMP [endoplasmic reticulum] + PPi [endoplasmic reticulum]
   Genes: ACSL1

184. (reversible) (No5) (HMR_2961_REVNo5)
   0.0095785 prot_Q9ULC5 [extracellular] + pmet_HMR_2961_REV [endoplasmic reticulum] => (9E)-octadecenoyl-CoA [endoplasmic reticulum] + AMP [endoplasmic reticulum] + PPi [endoplasmic reticulum]
   Genes: ACSL5

185. (No2) (HMR_2961No2)
   0.00023148 prot_O95573 [extracellular] + pmet_HMR_2961 [endoplasmic reticulum] => ATP [endoplasmic reticulum] + CoA [endoplasmic reticulum] + elaidate [endoplasmic reticulum]
   Genes: ACSL3

186. (No3) (HMR_2961No3)
   0.00023148 prot_O14975 [extracellular] + pmet_HMR_2961 [endoplasmic reticulum] => ATP [endoplasmic reticulum] + CoA [endoplasmic reticulum] + elaidate [endoplasmic reticulum]
   Genes: SLC27A2

187. (No4) (HMR_2961No4)
   0.00023148 prot_P33121 [extracellular] + pmet_HMR_2961 [endoplasmic reticulum] => ATP [endoplasmic reticulum] + CoA [endoplasmic reticulum] + elaidate [endoplasmic reticulum]
   Genes: ACSL1

188. (No5) (HMR_2961No5)
   0.00023148 prot_Q9ULC5 [extracellular] + pmet_HMR_2961 [endoplasmic reticulum] => ATP [endoplasmic reticulum] + CoA [endoplasmic reticulum] + elaidate [endoplasmic reticulum]
   Genes: ACSL5

189. (arm) (arm_HMR_2962)
   (13Z)-octadecenoic acid + ATP + CoA => pmet_HMR_2962  (endoplasmic reticulum)
   Genes: ACSL4 or ACSL3 or SLC27A2 or ACSL1 or ACSL5

190. (No1) (HMR_2962No1)
   0.0095785 prot_O60488 [extracellular] + pmet_HMR_2962 [endoplasmic reticulum] => (13Z)-octadecenoyl-CoA [endoplasmic reticulum] + AMP [endoplasmic reticulum] + PPi [endoplasmic reticulum]
   Genes: ACSL4

191. (reversible) (arm) (arm_HMR_2962_REV)
   (13Z)-octadecenoyl-CoA + AMP + PPi => pmet_HMR_2962_REV  (endoplasmic reticulum)
   Genes: ACSL4 or ACSL3 or SLC27A2 or ACSL1 or ACSL5

192. (reversible) (No1) (HMR_2962_REVNo1)
   0.00023148 prot_O60488 [extracellular] + pmet_HMR_2962_REV [endoplasmic reticulum] => (13Z)-octadecenoic acid [endoplasmic reticulum] + ATP [endoplasmic reticulum] + CoA [endoplasmic reticulum]
   Genes: ACSL4

193. (reversible) (No2) (HMR_2962_REVNo2)
   0.00023148 prot_O95573 [extracellular] + pmet_HMR_2962_REV [endoplasmic reticulum] => (13Z)-octadecenoic acid [endoplasmic reticulum] + ATP [endoplasmic reticulum] + CoA [endoplasmic reticulum]
   Genes: ACSL3

194. (reversible) (No3) (HMR_2962_REVNo3)
   0.00023148 prot_O14975 [extracellular] + pmet_HMR_2962_REV [endoplasmic reticulum] => (13Z)-octadecenoic acid [endoplasmic reticulum] + ATP [endoplasmic reticulum] + CoA [endoplasmic reticulum]
   Genes: SLC27A2

195. (reversible) (No4) (HMR_2962_REVNo4)
   0.00023148 prot_P33121 [extracellular] + pmet_HMR_2962_REV [endoplasmic reticulum] => (13Z)-octadecenoic acid [endoplasmic reticulum] + ATP [endoplasmic reticulum] + CoA [endoplasmic reticulum]
   Genes: ACSL1

196. (reversible) (No5) (HMR_2962_REVNo5)
   0.00023148 prot_Q9ULC5 [extracellular] + pmet_HMR_2962_REV [endoplasmic reticulum] => (13Z)-octadecenoic acid [endoplasmic reticulum] + ATP [endoplasmic reticulum] + CoA [endoplasmic reticulum]
   Genes: ACSL5

197. (No2) (HMR_2962No2)
   0.0095785 prot_O95573 [extracellular] + pmet_HMR_2962 [endoplasmic reticulum] => (13Z)-octadecenoyl-CoA [endoplasmic reticulum] + AMP [endoplasmic reticulum] + PPi [endoplasmic reticulum]
   Genes: ACSL3

198. (No3) (HMR_2962No3)
   0.0095785 prot_O14975 [extracellular] + pmet_HMR_2962 [endoplasmic reticulum] => (13Z)-octadecenoyl-CoA [endoplasmic reticulum] + AMP [endoplasmic reticulum] + PPi [endoplasmic reticulum]
   Genes: SLC27A2

199. (No4) (HMR_2962No4)
   0.0095785 prot_P33121 [extracellular] + pmet_HMR_2962 [endoplasmic reticulum] => (13Z)-octadecenoyl-CoA [endoplasmic reticulum] + AMP [endoplasmic reticulum] + PPi [endoplasmic reticulum]
   Genes: ACSL1

200. (No5) (HMR_2962No5)
   0.0095785 prot_Q9ULC5 [extracellular] + pmet_HMR_2962 [endoplasmic reticulum] => (13Z)-octadecenoyl-CoA [endoplasmic reticulum] + AMP [endoplasmic reticulum] + PPi [endoplasmic reticulum]
   Genes: ACSL5

201. (arm) (arm_HMR_2963)
   AMP + cis-vaccenoyl-CoA + PPi => pmet_HMR_2963  (endoplasmic reticulum)
   Genes: ACSL4 or ACSL3 or SLC27A2 or ACSL1 or ACSL5

202. (No1) (HMR_2963No1)
   0.00023148 prot_O60488 [extracellular] + pmet_HMR_2963 [endoplasmic reticulum] => ATP [endoplasmic reticulum] + cis-vaccenic acid [endoplasmic reticulum] + CoA [endoplasmic reticulum]
   Genes: ACSL4

203. (reversible) (arm) (arm_HMR_2963_REV)
   ATP + cis-vaccenic acid + CoA => pmet_HMR_2963_REV  (endoplasmic reticulum)
   Genes: ACSL4 or ACSL3 or SLC27A2 or ACSL1 or ACSL5

204. (reversible) (No1) (HMR_2963_REVNo1)
   0.0095785 prot_O60488 [extracellular] + pmet_HMR_2963_REV [endoplasmic reticulum] => AMP [endoplasmic reticulum] + cis-vaccenoyl-CoA [endoplasmic reticulum] + PPi [endoplasmic reticulum]
   Genes: ACSL4

205. (reversible) (No2) (HMR_2963_REVNo2)
   0.0095785 prot_O95573 [extracellular] + pmet_HMR_2963_REV [endoplasmic reticulum] => AMP [endoplasmic reticulum] + cis-vaccenoyl-CoA [endoplasmic reticulum] + PPi [endoplasmic reticulum]
   Genes: ACSL3

206. (reversible) (No3) (HMR_2963_REVNo3)
   0.0095785 prot_O14975 [extracellular] + pmet_HMR_2963_REV [endoplasmic reticulum] => AMP [endoplasmic reticulum] + cis-vaccenoyl-CoA [endoplasmic reticulum] + PPi [endoplasmic reticulum]
   Genes: SLC27A2

207. (reversible) (No4) (HMR_2963_REVNo4)
   0.0095785 prot_P33121 [extracellular] + pmet_HMR_2963_REV [endoplasmic reticulum] => AMP [endoplasmic reticulum] + cis-vaccenoyl-CoA [endoplasmic reticulum] + PPi [endoplasmic reticulum]
   Genes: ACSL1

208. (reversible) (No5) (HMR_2963_REVNo5)
   0.0095785 prot_Q9ULC5 [extracellular] + pmet_HMR_2963_REV [endoplasmic reticulum] => AMP [endoplasmic reticulum] + cis-vaccenoyl-CoA [endoplasmic reticulum] + PPi [endoplasmic reticulum]
   Genes: ACSL5

209. (No2) (HMR_2963No2)
   0.00023148 prot_O95573 [extracellular] + pmet_HMR_2963 [endoplasmic reticulum] => ATP [endoplasmic reticulum] + cis-vaccenic acid [endoplasmic reticulum] + CoA [endoplasmic reticulum]
   Genes: ACSL3

210. (No3) (HMR_2963No3)
   0.00023148 prot_O14975 [extracellular] + pmet_HMR_2963 [endoplasmic reticulum] => ATP [endoplasmic reticulum] + cis-vaccenic acid [endoplasmic reticulum] + CoA [endoplasmic reticulum]
   Genes: SLC27A2

211. (No4) (HMR_2963No4)
   0.00023148 prot_P33121 [extracellular] + pmet_HMR_2963 [endoplasmic reticulum] => ATP [endoplasmic reticulum] + cis-vaccenic acid [endoplasmic reticulum] + CoA [endoplasmic reticulum]
   Genes: ACSL1

212. (No5) (HMR_2963No5)
   0.00023148 prot_Q9ULC5 [extracellular] + pmet_HMR_2963 [endoplasmic reticulum] => ATP [endoplasmic reticulum] + cis-vaccenic acid [endoplasmic reticulum] + CoA [endoplasmic reticulum]
   Genes: ACSL5

213. (arm) (arm_HMR_2964)
   (6Z,9Z)-octadecadienoic acid + ATP + CoA => pmet_HMR_2964  (endoplasmic reticulum)
   Genes: ACSL4 or ACSL3 or SLC27A2 or ACSL1 or ACSL5

214. (No1) (HMR_2964No1)
   0.0095785 prot_O60488 [extracellular] + pmet_HMR_2964 [endoplasmic reticulum] => (6Z,9Z)-octadecadienoyl-CoA [endoplasmic reticulum] + AMP [endoplasmic reticulum] + PPi [endoplasmic reticulum]
   Genes: ACSL4

215. (reversible) (arm) (arm_HMR_2964_REV)
   (6Z,9Z)-octadecadienoyl-CoA + AMP + PPi => pmet_HMR_2964_REV  (endoplasmic reticulum)
   Genes: ACSL4 or ACSL3 or SLC27A2 or ACSL1 or ACSL5

216. (reversible) (No1) (HMR_2964_REVNo1)
   0.00023148 prot_O60488 [extracellular] + pmet_HMR_2964_REV [endoplasmic reticulum] => (6Z,9Z)-octadecadienoic acid [endoplasmic reticulum] + ATP [endoplasmic reticulum] + CoA [endoplasmic reticulum]
   Genes: ACSL4

217. (reversible) (No2) (HMR_2964_REVNo2)
   0.00023148 prot_O95573 [extracellular] + pmet_HMR_2964_REV [endoplasmic reticulum] => (6Z,9Z)-octadecadienoic acid [endoplasmic reticulum] + ATP [endoplasmic reticulum] + CoA [endoplasmic reticulum]
   Genes: ACSL3

218. (reversible) (No3) (HMR_2964_REVNo3)
   0.00023148 prot_O14975 [extracellular] + pmet_HMR_2964_REV [endoplasmic reticulum] => (6Z,9Z)-octadecadienoic acid [endoplasmic reticulum] + ATP [endoplasmic reticulum] + CoA [endoplasmic reticulum]
   Genes: SLC27A2

219. (reversible) (No4) (HMR_2964_REVNo4)
   0.00023148 prot_P33121 [extracellular] + pmet_HMR_2964_REV [endoplasmic reticulum] => (6Z,9Z)-octadecadienoic acid [endoplasmic reticulum] + ATP [endoplasmic reticulum] + CoA [endoplasmic reticulum]
   Genes: ACSL1

220. (reversible) (No5) (HMR_2964_REVNo5)
   0.00023148 prot_Q9ULC5 [extracellular] + pmet_HMR_2964_REV [endoplasmic reticulum] => (6Z,9Z)-octadecadienoic acid [endoplasmic reticulum] + ATP [endoplasmic reticulum] + CoA [endoplasmic reticulum]
   Genes: ACSL5

221. (No2) (HMR_2964No2)
   0.0095785 prot_O95573 [extracellular] + pmet_HMR_2964 [endoplasmic reticulum] => (6Z,9Z)-octadecadienoyl-CoA [endoplasmic reticulum] + AMP [endoplasmic reticulum] + PPi [endoplasmic reticulum]
   Genes: ACSL3

222. (No3) (HMR_2964No3)
   0.0095785 prot_O14975 [extracellular] + pmet_HMR_2964 [endoplasmic reticulum] => (6Z,9Z)-octadecadienoyl-CoA [endoplasmic reticulum] + AMP [endoplasmic reticulum] + PPi [endoplasmic reticulum]
   Genes: SLC27A2

223. (No4) (HMR_2964No4)
   0.0095785 prot_P33121 [extracellular] + pmet_HMR_2964 [endoplasmic reticulum] => (6Z,9Z)-octadecadienoyl-CoA [endoplasmic reticulum] + AMP [endoplasmic reticulum] + PPi [endoplasmic reticulum]
   Genes: ACSL1

224. (No5) (HMR_2964No5)
   0.0095785 prot_Q9ULC5 [extracellular] + pmet_HMR_2964 [endoplasmic reticulum] => (6Z,9Z)-octadecadienoyl-CoA [endoplasmic reticulum] + AMP [endoplasmic reticulum] + PPi [endoplasmic reticulum]
   Genes: ACSL5

225. (arm) (arm_HMR_2965)
   AMP + nonadecanoyl-CoA + PPi => pmet_HMR_2965  (endoplasmic reticulum)
   Genes: ACSL4 or ACSL3 or SLC27A2 or ACSL1 or ACSL5

226. (No1) (HMR_2965No1)
   0.00023148 prot_O60488 [extracellular] + pmet_HMR_2965 [endoplasmic reticulum] => ATP [endoplasmic reticulum] + CoA [endoplasmic reticulum] + nonadecylic acid [endoplasmic reticulum]
   Genes: ACSL4

227. (reversible) (arm) (arm_HMR_2965_REV)
   ATP + CoA + nonadecylic acid => pmet_HMR_2965_REV  (endoplasmic reticulum)
   Genes: ACSL4 or ACSL3 or SLC27A2 or ACSL1 or ACSL5

228. (reversible) (No1) (HMR_2965_REVNo1)
   0.0095785 prot_O60488 [extracellular] + pmet_HMR_2965_REV [endoplasmic reticulum] => AMP [endoplasmic reticulum] + nonadecanoyl-CoA [endoplasmic reticulum] + PPi [endoplasmic reticulum]
   Genes: ACSL4

229. (reversible) (No2) (HMR_2965_REVNo2)
   0.0095785 prot_O95573 [extracellular] + pmet_HMR_2965_REV [endoplasmic reticulum] => AMP [endoplasmic reticulum] + nonadecanoyl-CoA [endoplasmic reticulum] + PPi [endoplasmic reticulum]
   Genes: ACSL3

230. (reversible) (No3) (HMR_2965_REVNo3)
   0.0095785 prot_O14975 [extracellular] + pmet_HMR_2965_REV [endoplasmic reticulum] => AMP [endoplasmic reticulum] + nonadecanoyl-CoA [endoplasmic reticulum] + PPi [endoplasmic reticulum]
   Genes: SLC27A2

231. (reversible) (No4) (HMR_2965_REVNo4)
   0.0095785 prot_P33121 [extracellular] + pmet_HMR_2965_REV [endoplasmic reticulum] => AMP [endoplasmic reticulum] + nonadecanoyl-CoA [endoplasmic reticulum] + PPi [endoplasmic reticulum]
   Genes: ACSL1

232. (reversible) (No5) (HMR_2965_REVNo5)
   0.0095785 prot_Q9ULC5 [extracellular] + pmet_HMR_2965_REV [endoplasmic reticulum] => AMP [endoplasmic reticulum] + nonadecanoyl-CoA [endoplasmic reticulum] + PPi [endoplasmic reticulum]
   Genes: ACSL5

233. (No2) (HMR_2965No2)
   0.00023148 prot_O95573 [extracellular] + pmet_HMR_2965 [endoplasmic reticulum] => ATP [endoplasmic reticulum] + CoA [endoplasmic reticulum] + nonadecylic acid [endoplasmic reticulum]
   Genes: ACSL3

234. (No3) (HMR_2965No3)
   0.00023148 prot_O14975 [extracellular] + pmet_HMR_2965 [endoplasmic reticulum] => ATP [endoplasmic reticulum] + CoA [endoplasmic reticulum] + nonadecylic acid [endoplasmic reticulum]
   Genes: SLC27A2

235. (No4) (HMR_2965No4)
   0.00023148 prot_P33121 [extracellular] + pmet_HMR_2965 [endoplasmic reticulum] => ATP [endoplasmic reticulum] + CoA [endoplasmic reticulum] + nonadecylic acid [endoplasmic reticulum]
   Genes: ACSL1

236. (No5) (HMR_2965No5)
   0.00023148 prot_Q9ULC5 [extracellular] + pmet_HMR_2965 [endoplasmic reticulum] => ATP [endoplasmic reticulum] + CoA [endoplasmic reticulum] + nonadecylic acid [endoplasmic reticulum]
   Genes: ACSL5

237. (arm) (arm_HMR_2966)
   AMP + eicosanoyl-CoA + PPi => pmet_HMR_2966  (endoplasmic reticulum)
   Genes: ACSL4 or ACSL3 or SLC27A2 or ACSL1 or ACSL5

238. (No1) (HMR_2966No1)
   0.00023148 prot_O60488 [extracellular] + pmet_HMR_2966 [endoplasmic reticulum] => ATP [endoplasmic reticulum] + CoA [endoplasmic reticulum] + eicosanoate [endoplasmic reticulum]
   Genes: ACSL4

239. (reversible) (arm) (arm_HMR_2966_REV)
   ATP + CoA + eicosanoate => pmet_HMR_2966_REV  (endoplasmic reticulum)
   Genes: ACSL4 or ACSL3 or SLC27A2 or ACSL1 or ACSL5

240. (reversible) (No1) (HMR_2966_REVNo1)
   0.0095785 prot_O60488 [extracellular] + pmet_HMR_2966_REV [endoplasmic reticulum] => AMP [endoplasmic reticulum] + eicosanoyl-CoA [endoplasmic reticulum] + PPi [endoplasmic reticulum]
   Genes: ACSL4

241. (reversible) (No2) (HMR_2966_REVNo2)
   0.0095785 prot_O95573 [extracellular] + pmet_HMR_2966_REV [endoplasmic reticulum] => AMP [endoplasmic reticulum] + eicosanoyl-CoA [endoplasmic reticulum] + PPi [endoplasmic reticulum]
   Genes: ACSL3

242. (reversible) (No3) (HMR_2966_REVNo3)
   0.0095785 prot_O14975 [extracellular] + pmet_HMR_2966_REV [endoplasmic reticulum] => AMP [endoplasmic reticulum] + eicosanoyl-CoA [endoplasmic reticulum] + PPi [endoplasmic reticulum]
   Genes: SLC27A2

243. (reversible) (No4) (HMR_2966_REVNo4)
   0.0095785 prot_P33121 [extracellular] + pmet_HMR_2966_REV [endoplasmic reticulum] => AMP [endoplasmic reticulum] + eicosanoyl-CoA [endoplasmic reticulum] + PPi [endoplasmic reticulum]
   Genes: ACSL1

244. (reversible) (No5) (HMR_2966_REVNo5)
   0.0095785 prot_Q9ULC5 [extracellular] + pmet_HMR_2966_REV [endoplasmic reticulum] => AMP [endoplasmic reticulum] + eicosanoyl-CoA [endoplasmic reticulum] + PPi [endoplasmic reticulum]
   Genes: ACSL5

245. (No2) (HMR_2966No2)
   0.00023148 prot_O95573 [extracellular] + pmet_HMR_2966 [endoplasmic reticulum] => ATP [endoplasmic reticulum] + CoA [endoplasmic reticulum] + eicosanoate [endoplasmic reticulum]
   Genes: ACSL3

246. (No3) (HMR_2966No3)
   0.00023148 prot_O14975 [extracellular] + pmet_HMR_2966 [endoplasmic reticulum] => ATP [endoplasmic reticulum] + CoA [endoplasmic reticulum] + eicosanoate [endoplasmic reticulum]
   Genes: SLC27A2

247. (No4) (HMR_2966No4)
   0.00023148 prot_P33121 [extracellular] + pmet_HMR_2966 [endoplasmic reticulum] => ATP [endoplasmic reticulum] + CoA [endoplasmic reticulum] + eicosanoate [endoplasmic reticulum]
   Genes: ACSL1

248. (No5) (HMR_2966No5)
   0.00023148 prot_Q9ULC5 [extracellular] + pmet_HMR_2966 [endoplasmic reticulum] => ATP [endoplasmic reticulum] + CoA [endoplasmic reticulum] + eicosanoate [endoplasmic reticulum]
   Genes: ACSL5

249. (arm) (arm_HMR_2967)
   (11Z)-eicosenoyl-CoA + AMP + PPi => pmet_HMR_2967  (endoplasmic reticulum)
   Genes: ACSL4 or ACSL3 or SLC27A2 or ACSL1 or ACSL5

250. (No1) (HMR_2967No1)
   0.00023148 prot_O60488 [extracellular] + pmet_HMR_2967 [endoplasmic reticulum] => ATP [endoplasmic reticulum] + cis-gondoic acid [endoplasmic reticulum] + CoA [endoplasmic reticulum]
   Genes: ACSL4

251. (reversible) (arm) (arm_HMR_2967_REV)
   ATP + cis-gondoic acid + CoA => pmet_HMR_2967_REV  (endoplasmic reticulum)
   Genes: ACSL4 or ACSL3 or SLC27A2 or ACSL1 or ACSL5

252. (reversible) (No1) (HMR_2967_REVNo1)
   0.0095785 prot_O60488 [extracellular] + pmet_HMR_2967_REV [endoplasmic reticulum] => (11Z)-eicosenoyl-CoA [endoplasmic reticulum] + AMP [endoplasmic reticulum] + PPi [endoplasmic reticulum]
   Genes: ACSL4

253. (reversible) (No2) (HMR_2967_REVNo2)
   0.0095785 prot_O95573 [extracellular] + pmet_HMR_2967_REV [endoplasmic reticulum] => (11Z)-eicosenoyl-CoA [endoplasmic reticulum] + AMP [endoplasmic reticulum] + PPi [endoplasmic reticulum]
   Genes: ACSL3

254. (reversible) (No3) (HMR_2967_REVNo3)
   0.0095785 prot_O14975 [extracellular] + pmet_HMR_2967_REV [endoplasmic reticulum] => (11Z)-eicosenoyl-CoA [endoplasmic reticulum] + AMP [endoplasmic reticulum] + PPi [endoplasmic reticulum]
   Genes: SLC27A2

255. (reversible) (No4) (HMR_2967_REVNo4)
   0.0095785 prot_P33121 [extracellular] + pmet_HMR_2967_REV [endoplasmic reticulum] => (11Z)-eicosenoyl-CoA [endoplasmic reticulum] + AMP [endoplasmic reticulum] + PPi [endoplasmic reticulum]
   Genes: ACSL1

256. (reversible) (No5) (HMR_2967_REVNo5)
   0.0095785 prot_Q9ULC5 [extracellular] + pmet_HMR_2967_REV [endoplasmic reticulum] => (11Z)-eicosenoyl-CoA [endoplasmic reticulum] + AMP [endoplasmic reticulum] + PPi [endoplasmic reticulum]
   Genes: ACSL5

257. (No2) (HMR_2967No2)
   0.00023148 prot_O95573 [extracellular] + pmet_HMR_2967 [endoplasmic reticulum] => ATP [endoplasmic reticulum] + cis-gondoic acid [endoplasmic reticulum] + CoA [endoplasmic reticulum]
   Genes: ACSL3

258. (No3) (HMR_2967No3)
   0.00023148 prot_O14975 [extracellular] + pmet_HMR_2967 [endoplasmic reticulum] => ATP [endoplasmic reticulum] + cis-gondoic acid [endoplasmic reticulum] + CoA [endoplasmic reticulum]
   Genes: SLC27A2

259. (No4) (HMR_2967No4)
   0.00023148 prot_P33121 [extracellular] + pmet_HMR_2967 [endoplasmic reticulum] => ATP [endoplasmic reticulum] + cis-gondoic acid [endoplasmic reticulum] + CoA [endoplasmic reticulum]
   Genes: ACSL1

260. (No5) (HMR_2967No5)
   0.00023148 prot_Q9ULC5 [extracellular] + pmet_HMR_2967 [endoplasmic reticulum] => ATP [endoplasmic reticulum] + cis-gondoic acid [endoplasmic reticulum] + CoA [endoplasmic reticulum]
   Genes: ACSL5

261. (arm) (arm_HMR_2968)
   (13Z)-eicosenoic acid + ATP + CoA => pmet_HMR_2968  (endoplasmic reticulum)
   Genes: ACSL4 or ACSL3 or SLC27A2 or ACSL1 or ACSL5

262. (No1) (HMR_2968No1)
   0.0095785 prot_O60488 [extracellular] + pmet_HMR_2968 [endoplasmic reticulum] => (13Z)-eicosenoyl-CoA [endoplasmic reticulum] + AMP [endoplasmic reticulum] + PPi [endoplasmic reticulum]
   Genes: ACSL4

263. (reversible) (arm) (arm_HMR_2968_REV)
   (13Z)-eicosenoyl-CoA + AMP + PPi => pmet_HMR_2968_REV  (endoplasmic reticulum)
   Genes: ACSL4 or ACSL3 or SLC27A2 or ACSL1 or ACSL5

264. (reversible) (No1) (HMR_2968_REVNo1)
   0.00023148 prot_O60488 [extracellular] + pmet_HMR_2968_REV [endoplasmic reticulum] => (13Z)-eicosenoic acid [endoplasmic reticulum] + ATP [endoplasmic reticulum] + CoA [endoplasmic reticulum]
   Genes: ACSL4

265. (reversible) (No2) (HMR_2968_REVNo2)
   0.00023148 prot_O95573 [extracellular] + pmet_HMR_2968_REV [endoplasmic reticulum] => (13Z)-eicosenoic acid [endoplasmic reticulum] + ATP [endoplasmic reticulum] + CoA [endoplasmic reticulum]
   Genes: ACSL3

266. (reversible) (No3) (HMR_2968_REVNo3)
   0.00023148 prot_O14975 [extracellular] + pmet_HMR_2968_REV [endoplasmic reticulum] => (13Z)-eicosenoic acid [endoplasmic reticulum] + ATP [endoplasmic reticulum] + CoA [endoplasmic reticulum]
   Genes: SLC27A2

267. (reversible) (No4) (HMR_2968_REVNo4)
   0.00023148 prot_P33121 [extracellular] + pmet_HMR_2968_REV [endoplasmic reticulum] => (13Z)-eicosenoic acid [endoplasmic reticulum] + ATP [endoplasmic reticulum] + CoA [endoplasmic reticulum]
   Genes: ACSL1

268. (reversible) (No5) (HMR_2968_REVNo5)
   0.00023148 prot_Q9ULC5 [extracellular] + pmet_HMR_2968_REV [endoplasmic reticulum] => (13Z)-eicosenoic acid [endoplasmic reticulum] + ATP [endoplasmic reticulum] + CoA [endoplasmic reticulum]
   Genes: ACSL5

269. (No2) (HMR_2968No2)
   0.0095785 prot_O95573 [extracellular] + pmet_HMR_2968 [endoplasmic reticulum] => (13Z)-eicosenoyl-CoA [endoplasmic reticulum] + AMP [endoplasmic reticulum] + PPi [endoplasmic reticulum]
   Genes: ACSL3

270. (No3) (HMR_2968No3)
   0.0095785 prot_O14975 [extracellular] + pmet_HMR_2968 [endoplasmic reticulum] => (13Z)-eicosenoyl-CoA [endoplasmic reticulum] + AMP [endoplasmic reticulum] + PPi [endoplasmic reticulum]
   Genes: SLC27A2

271. (No4) (HMR_2968No4)
   0.0095785 prot_P33121 [extracellular] + pmet_HMR_2968 [endoplasmic reticulum] => (13Z)-eicosenoyl-CoA [endoplasmic reticulum] + AMP [endoplasmic reticulum] + PPi [endoplasmic reticulum]
   Genes: ACSL1

272. (No5) (HMR_2968No5)
   0.0095785 prot_Q9ULC5 [extracellular] + pmet_HMR_2968 [endoplasmic reticulum] => (13Z)-eicosenoyl-CoA [endoplasmic reticulum] + AMP [endoplasmic reticulum] + PPi [endoplasmic reticulum]
   Genes: ACSL5

273. (arm) (arm_HMR_2969)
   9-eicosenoic acid + ATP + CoA => pmet_HMR_2969  (endoplasmic reticulum)
   Genes: ACSL4 or ACSL3 or SLC27A2 or ACSL1 or ACSL5

274. (No1) (HMR_2969No1)
   0.0095785 prot_O60488 [extracellular] + pmet_HMR_2969 [endoplasmic reticulum] => 9-eicosenoyl-CoA [endoplasmic reticulum] + AMP [endoplasmic reticulum] + PPi [endoplasmic reticulum]
   Genes: ACSL4

275. (reversible) (arm) (arm_HMR_2969_REV)
   9-eicosenoyl-CoA + AMP + PPi => pmet_HMR_2969_REV  (endoplasmic reticulum)
   Genes: ACSL4 or ACSL3 or SLC27A2 or ACSL1 or ACSL5

276. (reversible) (No1) (HMR_2969_REVNo1)
   0.00023148 prot_O60488 [extracellular] + pmet_HMR_2969_REV [endoplasmic reticulum] => 9-eicosenoic acid [endoplasmic reticulum] + ATP [endoplasmic reticulum] + CoA [endoplasmic reticulum]
   Genes: ACSL4

277. (reversible) (No2) (HMR_2969_REVNo2)
   0.00023148 prot_O95573 [extracellular] + pmet_HMR_2969_REV [endoplasmic reticulum] => 9-eicosenoic acid [endoplasmic reticulum] + ATP [endoplasmic reticulum] + CoA [endoplasmic reticulum]
   Genes: ACSL3

278. (reversible) (No3) (HMR_2969_REVNo3)
   0.00023148 prot_O14975 [extracellular] + pmet_HMR_2969_REV [endoplasmic reticulum] => 9-eicosenoic acid [endoplasmic reticulum] + ATP [endoplasmic reticulum] + CoA [endoplasmic reticulum]
   Genes: SLC27A2

279. (reversible) (No4) (HMR_2969_REVNo4)
   0.00023148 prot_P33121 [extracellular] + pmet_HMR_2969_REV [endoplasmic reticulum] => 9-eicosenoic acid [endoplasmic reticulum] + ATP [endoplasmic reticulum] + CoA [endoplasmic reticulum]
   Genes: ACSL1

280. (reversible) (No5) (HMR_2969_REVNo5)
   0.00023148 prot_Q9ULC5 [extracellular] + pmet_HMR_2969_REV [endoplasmic reticulum] => 9-eicosenoic acid [endoplasmic reticulum] + ATP [endoplasmic reticulum] + CoA [endoplasmic reticulum]
   Genes: ACSL5

281. (No2) (HMR_2969No2)
   0.0095785 prot_O95573 [extracellular] + pmet_HMR_2969 [endoplasmic reticulum] => 9-eicosenoyl-CoA [endoplasmic reticulum] + AMP [endoplasmic reticulum] + PPi [endoplasmic reticulum]
   Genes: ACSL3

282. (No3) (HMR_2969No3)
   0.0095785 prot_O14975 [extracellular] + pmet_HMR_2969 [endoplasmic reticulum] => 9-eicosenoyl-CoA [endoplasmic reticulum] + AMP [endoplasmic reticulum] + PPi [endoplasmic reticulum]
   Genes: SLC27A2

283. (No4) (HMR_2969No4)
   0.0095785 prot_P33121 [extracellular] + pmet_HMR_2969 [endoplasmic reticulum] => 9-eicosenoyl-CoA [endoplasmic reticulum] + AMP [endoplasmic reticulum] + PPi [endoplasmic reticulum]
   Genes: ACSL1

284. (No5) (HMR_2969No5)
   0.0095785 prot_Q9ULC5 [extracellular] + pmet_HMR_2969 [endoplasmic reticulum] => 9-eicosenoyl-CoA [endoplasmic reticulum] + AMP [endoplasmic reticulum] + PPi [endoplasmic reticulum]
   Genes: ACSL5

285. (arm) (arm_HMR_2970)
   (8Z,11Z)-eicosadienoyl-CoA + AMP + PPi => pmet_HMR_2970  (endoplasmic reticulum)
   Genes: ACSL4 or ACSL3 or SLC27A2 or ACSL1 or ACSL5

286. (No1) (HMR_2970No1)
   0.00023148 prot_O60488 [extracellular] + pmet_HMR_2970 [endoplasmic reticulum] => 8,11-eicosadienoic acid [endoplasmic reticulum] + ATP [endoplasmic reticulum] + CoA [endoplasmic reticulum]
   Genes: ACSL4

287. (reversible) (arm) (arm_HMR_2970_REV)
   8,11-eicosadienoic acid + ATP + CoA => pmet_HMR_2970_REV  (endoplasmic reticulum)
   Genes: ACSL4 or ACSL3 or SLC27A2 or ACSL1 or ACSL5

288. (reversible) (No1) (HMR_2970_REVNo1)
   0.0095785 prot_O60488 [extracellular] + pmet_HMR_2970_REV [endoplasmic reticulum] => (8Z,11Z)-eicosadienoyl-CoA [endoplasmic reticulum] + AMP [endoplasmic reticulum] + PPi [endoplasmic reticulum]
   Genes: ACSL4

289. (reversible) (No2) (HMR_2970_REVNo2)
   0.0095785 prot_O95573 [extracellular] + pmet_HMR_2970_REV [endoplasmic reticulum] => (8Z,11Z)-eicosadienoyl-CoA [endoplasmic reticulum] + AMP [endoplasmic reticulum] + PPi [endoplasmic reticulum]
   Genes: ACSL3

290. (reversible) (No3) (HMR_2970_REVNo3)
   0.0095785 prot_O14975 [extracellular] + pmet_HMR_2970_REV [endoplasmic reticulum] => (8Z,11Z)-eicosadienoyl-CoA [endoplasmic reticulum] + AMP [endoplasmic reticulum] + PPi [endoplasmic reticulum]
   Genes: SLC27A2

291. (reversible) (No4) (HMR_2970_REVNo4)
   0.0095785 prot_P33121 [extracellular] + pmet_HMR_2970_REV [endoplasmic reticulum] => (8Z,11Z)-eicosadienoyl-CoA [endoplasmic reticulum] + AMP [endoplasmic reticulum] + PPi [endoplasmic reticulum]
   Genes: ACSL1

292. (reversible) (No5) (HMR_2970_REVNo5)
   0.0095785 prot_Q9ULC5 [extracellular] + pmet_HMR_2970_REV [endoplasmic reticulum] => (8Z,11Z)-eicosadienoyl-CoA [endoplasmic reticulum] + AMP [endoplasmic reticulum] + PPi [endoplasmic reticulum]
   Genes: ACSL5

293. (No2) (HMR_2970No2)
   0.00023148 prot_O95573 [extracellular] + pmet_HMR_2970 [endoplasmic reticulum] => 8,11-eicosadienoic acid [endoplasmic reticulum] + ATP [endoplasmic reticulum] + CoA [endoplasmic reticulum]
   Genes: ACSL3

294. (No3) (HMR_2970No3)
   0.00023148 prot_O14975 [extracellular] + pmet_HMR_2970 [endoplasmic reticulum] => 8,11-eicosadienoic acid [endoplasmic reticulum] + ATP [endoplasmic reticulum] + CoA [endoplasmic reticulum]
   Genes: SLC27A2

295. (No4) (HMR_2970No4)
   0.00023148 prot_P33121 [extracellular] + pmet_HMR_2970 [endoplasmic reticulum] => 8,11-eicosadienoic acid [endoplasmic reticulum] + ATP [endoplasmic reticulum] + CoA [endoplasmic reticulum]
   Genes: ACSL1

296. (No5) (HMR_2970No5)
   0.00023148 prot_Q9ULC5 [extracellular] + pmet_HMR_2970 [endoplasmic reticulum] => 8,11-eicosadienoic acid [endoplasmic reticulum] + ATP [endoplasmic reticulum] + CoA [endoplasmic reticulum]
   Genes: ACSL5

297. (arm) (arm_HMR_2971)
   (5Z,8Z,11Z)-eicosatrienoyl-CoA + AMP + H+ + PPi => pmet_HMR_2971  (endoplasmic reticulum)
   Genes: ACSL4 or ACSL3 or SLC27A2 or ACSL1 or ACSL5

298. (No1) (HMR_2971No1)
   0.00023148 prot_O60488 [extracellular] + pmet_HMR_2971 [endoplasmic reticulum] => ATP [endoplasmic reticulum] + CoA [endoplasmic reticulum] + mead acid [endoplasmic reticulum]
   Genes: ACSL4

299. (reversible) (arm) (arm_HMR_2971_REV)
   ATP + CoA + mead acid => pmet_HMR_2971_REV  (endoplasmic reticulum)
   Genes: ACSL4 or ACSL3 or SLC27A2 or ACSL1 or ACSL5

300. (reversible) (No1) (HMR_2971_REVNo1)
   0.0095785 prot_O60488 [extracellular] + pmet_HMR_2971_REV [endoplasmic reticulum] => (5Z,8Z,11Z)-eicosatrienoyl-CoA [endoplasmic reticulum] + AMP [endoplasmic reticulum] + H+ [endoplasmic reticulum] + PPi [endoplasmic reticulum]
   Genes: ACSL4

301. (reversible) (No2) (HMR_2971_REVNo2)
   0.0095785 prot_O95573 [extracellular] + pmet_HMR_2971_REV [endoplasmic reticulum] => (5Z,8Z,11Z)-eicosatrienoyl-CoA [endoplasmic reticulum] + AMP [endoplasmic reticulum] + H+ [endoplasmic reticulum] + PPi [endoplasmic reticulum]
   Genes: ACSL3

302. (reversible) (No3) (HMR_2971_REVNo3)
   0.0095785 prot_O14975 [extracellular] + pmet_HMR_2971_REV [endoplasmic reticulum] => (5Z,8Z,11Z)-eicosatrienoyl-CoA [endoplasmic reticulum] + AMP [endoplasmic reticulum] + H+ [endoplasmic reticulum] + PPi [endoplasmic reticulum]
   Genes: SLC27A2

303. (reversible) (No4) (HMR_2971_REVNo4)
   0.0095785 prot_P33121 [extracellular] + pmet_HMR_2971_REV [endoplasmic reticulum] => (5Z,8Z,11Z)-eicosatrienoyl-CoA [endoplasmic reticulum] + AMP [endoplasmic reticulum] + H+ [endoplasmic reticulum] + PPi [endoplasmic reticulum]
   Genes: ACSL1

304. (reversible) (No5) (HMR_2971_REVNo5)
   0.0095785 prot_Q9ULC5 [extracellular] + pmet_HMR_2971_REV [endoplasmic reticulum] => (5Z,8Z,11Z)-eicosatrienoyl-CoA [endoplasmic reticulum] + AMP [endoplasmic reticulum] + H+ [endoplasmic reticulum] + PPi [endoplasmic reticulum]
   Genes: ACSL5

305. (No2) (HMR_2971No2)
   0.00023148 prot_O95573 [extracellular] + pmet_HMR_2971 [endoplasmic reticulum] => ATP [endoplasmic reticulum] + CoA [endoplasmic reticulum] + mead acid [endoplasmic reticulum]
   Genes: ACSL3

306. (No3) (HMR_2971No3)
   0.00023148 prot_O14975 [extracellular] + pmet_HMR_2971 [endoplasmic reticulum] => ATP [endoplasmic reticulum] + CoA [endoplasmic reticulum] + mead acid [endoplasmic reticulum]
   Genes: SLC27A2

307. (No4) (HMR_2971No4)
   0.00023148 prot_P33121 [extracellular] + pmet_HMR_2971 [endoplasmic reticulum] => ATP [endoplasmic reticulum] + CoA [endoplasmic reticulum] + mead acid [endoplasmic reticulum]
   Genes: ACSL1

308. (No5) (HMR_2971No5)
   0.00023148 prot_Q9ULC5 [extracellular] + pmet_HMR_2971 [endoplasmic reticulum] => ATP [endoplasmic reticulum] + CoA [endoplasmic reticulum] + mead acid [endoplasmic reticulum]
   Genes: ACSL5

309. (arm) (arm_HMR_2972)
   AMP + heneicosanoyl-CoA + PPi => pmet_HMR_2972  (endoplasmic reticulum)
   Genes: ACSL4 or ACSL3 or SLC27A2 or ACSL1 or ACSL5

310. (No1) (HMR_2972No1)
   0.00023148 prot_O60488 [extracellular] + pmet_HMR_2972 [endoplasmic reticulum] => ATP [endoplasmic reticulum] + CoA [endoplasmic reticulum] + henicosanoic acid [endoplasmic reticulum]
   Genes: ACSL4

311. (reversible) (arm) (arm_HMR_2972_REV)
   ATP + CoA + henicosanoic acid => pmet_HMR_2972_REV  (endoplasmic reticulum)
   Genes: ACSL4 or ACSL3 or SLC27A2 or ACSL1 or ACSL5

312. (reversible) (No1) (HMR_2972_REVNo1)
   0.0095785 prot_O60488 [extracellular] + pmet_HMR_2972_REV [endoplasmic reticulum] => AMP [endoplasmic reticulum] + heneicosanoyl-CoA [endoplasmic reticulum] + PPi [endoplasmic reticulum]
   Genes: ACSL4

313. (reversible) (No2) (HMR_2972_REVNo2)
   0.0095785 prot_O95573 [extracellular] + pmet_HMR_2972_REV [endoplasmic reticulum] => AMP [endoplasmic reticulum] + heneicosanoyl-CoA [endoplasmic reticulum] + PPi [endoplasmic reticulum]
   Genes: ACSL3

314. (reversible) (No3) (HMR_2972_REVNo3)
   0.0095785 prot_O14975 [extracellular] + pmet_HMR_2972_REV [endoplasmic reticulum] => AMP [endoplasmic reticulum] + heneicosanoyl-CoA [endoplasmic reticulum] + PPi [endoplasmic reticulum]
   Genes: SLC27A2

315. (reversible) (No4) (HMR_2972_REVNo4)
   0.0095785 prot_P33121 [extracellular] + pmet_HMR_2972_REV [endoplasmic reticulum] => AMP [endoplasmic reticulum] + heneicosanoyl-CoA [endoplasmic reticulum] + PPi [endoplasmic reticulum]
   Genes: ACSL1

316. (reversible) (No5) (HMR_2972_REVNo5)
   0.0095785 prot_Q9ULC5 [extracellular] + pmet_HMR_2972_REV [endoplasmic reticulum] => AMP [endoplasmic reticulum] + heneicosanoyl-CoA [endoplasmic reticulum] + PPi [endoplasmic reticulum]
   Genes: ACSL5

317. (No2) (HMR_2972No2)
   0.00023148 prot_O95573 [extracellular] + pmet_HMR_2972 [endoplasmic reticulum] => ATP [endoplasmic reticulum] + CoA [endoplasmic reticulum] + henicosanoic acid [endoplasmic reticulum]
   Genes: ACSL3

318. (No3) (HMR_2972No3)
   0.00023148 prot_O14975 [extracellular] + pmet_HMR_2972 [endoplasmic reticulum] => ATP [endoplasmic reticulum] + CoA [endoplasmic reticulum] + henicosanoic acid [endoplasmic reticulum]
   Genes: SLC27A2

319. (No4) (HMR_2972No4)
   0.00023148 prot_P33121 [extracellular] + pmet_HMR_2972 [endoplasmic reticulum] => ATP [endoplasmic reticulum] + CoA [endoplasmic reticulum] + henicosanoic acid [endoplasmic reticulum]
   Genes: ACSL1

320. (No5) (HMR_2972No5)
   0.00023148 prot_Q9ULC5 [extracellular] + pmet_HMR_2972 [endoplasmic reticulum] => ATP [endoplasmic reticulum] + CoA [endoplasmic reticulum] + henicosanoic acid [endoplasmic reticulum]
   Genes: ACSL5

321. (arm) (arm_HMR_2973)
   AMP + docosanoyl-CoA + PPi => pmet_HMR_2973  (endoplasmic reticulum)
   Genes: ACSL4 or ACSL3 or SLC27A2 or ACSL1 or ACSL5

322. (No1) (HMR_2973No1)
   0.00023148 prot_O60488 [extracellular] + pmet_HMR_2973 [endoplasmic reticulum] => ATP [endoplasmic reticulum] + behenic acid [endoplasmic reticulum] + CoA [endoplasmic reticulum]
   Genes: ACSL4

323. (reversible) (arm) (arm_HMR_2973_REV)
   ATP + behenic acid + CoA => pmet_HMR_2973_REV  (endoplasmic reticulum)
   Genes: ACSL4 or ACSL3 or SLC27A2 or ACSL1 or ACSL5

324. (reversible) (No1) (HMR_2973_REVNo1)
   0.0095785 prot_O60488 [extracellular] + pmet_HMR_2973_REV [endoplasmic reticulum] => AMP [endoplasmic reticulum] + docosanoyl-CoA [endoplasmic reticulum] + PPi [endoplasmic reticulum]
   Genes: ACSL4

325. (reversible) (No2) (HMR_2973_REVNo2)
   0.0095785 prot_O95573 [extracellular] + pmet_HMR_2973_REV [endoplasmic reticulum] => AMP [endoplasmic reticulum] + docosanoyl-CoA [endoplasmic reticulum] + PPi [endoplasmic reticulum]
   Genes: ACSL3

326. (reversible) (No3) (HMR_2973_REVNo3)
   0.0095785 prot_O14975 [extracellular] + pmet_HMR_2973_REV [endoplasmic reticulum] => AMP [endoplasmic reticulum] + docosanoyl-CoA [endoplasmic reticulum] + PPi [endoplasmic reticulum]
   Genes: SLC27A2

327. (reversible) (No4) (HMR_2973_REVNo4)
   0.0095785 prot_P33121 [extracellular] + pmet_HMR_2973_REV [endoplasmic reticulum] => AMP [endoplasmic reticulum] + docosanoyl-CoA [endoplasmic reticulum] + PPi [endoplasmic reticulum]
   Genes: ACSL1

328. (reversible) (No5) (HMR_2973_REVNo5)
   0.0095785 prot_Q9ULC5 [extracellular] + pmet_HMR_2973_REV [endoplasmic reticulum] => AMP [endoplasmic reticulum] + docosanoyl-CoA [endoplasmic reticulum] + PPi [endoplasmic reticulum]
   Genes: ACSL5

329. (No2) (HMR_2973No2)
   0.00023148 prot_O95573 [extracellular] + pmet_HMR_2973 [endoplasmic reticulum] => ATP [endoplasmic reticulum] + behenic acid [endoplasmic reticulum] + CoA [endoplasmic reticulum]
   Genes: ACSL3

330. (No3) (HMR_2973No3)
   0.00023148 prot_O14975 [extracellular] + pmet_HMR_2973 [endoplasmic reticulum] => ATP [endoplasmic reticulum] + behenic acid [endoplasmic reticulum] + CoA [endoplasmic reticulum]
   Genes: SLC27A2

331. (No4) (HMR_2973No4)
   0.00023148 prot_P33121 [extracellular] + pmet_HMR_2973 [endoplasmic reticulum] => ATP [endoplasmic reticulum] + behenic acid [endoplasmic reticulum] + CoA [endoplasmic reticulum]
   Genes: ACSL1

332. (No5) (HMR_2973No5)
   0.00023148 prot_Q9ULC5 [extracellular] + pmet_HMR_2973 [endoplasmic reticulum] => ATP [endoplasmic reticulum] + behenic acid [endoplasmic reticulum] + CoA [endoplasmic reticulum]
   Genes: ACSL5

333. (arm) (arm_HMR_2974)
   (13Z)-docosenoyl-CoA + AMP + PPi => pmet_HMR_2974  (endoplasmic reticulum)
   Genes: ACSL4 or ACSL3 or SLC27A2 or ACSL1 or ACSL5